One subsystem of iCW773_rump (kaistsystemsbiology/MEResource), a genome-scale metabolic model of an organism or community that the file does not name: 18 reactions and 25 genes.
The model file names no subsystems; reactions are grouped by the subsystem or pathway that their identifiers have in BiGG, VMH, KEGG or MetaCyc, so a group may be only a fragment of its pathway.

- ATP + D-Glucose → ADP + D-Glucose 6-phosphate + H+ in the cytoplasm. hexokinase (D-glucose:ATP) (EC 2.7.1.1, 2.7.1.2), encoded by cg2399 [g182].
- D-Glucose 6-phosphate ⇌ D-Fructose 6-phosphate in the cytoplasm. glucose-6-phosphate isomerase (EC 5.3.1.9), encoded by cg0973 [g392].
- ATP + D-Fructose 6-phosphate → ADP + D-Fructose 1,6-bisphosphate + H+ in the cytoplasm. phosphofructokinase (EC 2.7.1.11), encoded by cg1409 [g390].
- D-Fructose 1,6-bisphosphate ⇌ Dihydroxyacetone phosphate + Glyceraldehyde 3-phosphate in the cytoplasm. fructose-bisphosphate aldolase (EC 4.1.2.13), encoded by cg3068 [g144].
- Dihydroxyacetone phosphate ⇌ Glyceraldehyde 3-phosphate in the cytoplasm. triose-phosphate isomerase (EC 5.3.1.1), encoded by cg1789 [g524].
- Glyceraldehyde 3-phosphate + NAD+ + Phosphate ⇌ 3-Phospho-D-glyceroyl phosphate + H+ + NADH in the cytoplasm. glyceraldehyde-3-phosphate dehydrogenase (EC 1.2.1.12, 1.2.1.59), encoded by cg1069 [g165] or cg1791 [g166].
- 3-Phospho-D-glyceroyl phosphate + ADP ⇌ 3-Phospho-D-glycerate + ATP in the cytoplasm. phosphoglycerate kinase (EC 2.7.2.3), encoded by cg1790 [g393].
- 3-Phospho-D-glycerate ⇌ D-Glycerate 2-phosphate in the cytoplasm. phosphoglycerate mutase (EC 5.4.2.1, 5.4.2.11, 5.4.2.12), encoded by cg1204 [g633] or cg2455 [g634] or cg2581 [g635] or cg3506 [g636] or cg0482 [g637].
- D-Glycerate 2-phosphate ⇌ H2O + Phosphoenolpyruvate in the cytoplasm. enolase (EC 4.2.1.11), encoded by cg1111 [g137].
- ADP + H+ + Phosphoenolpyruvate → ATP + Pyruvate in the cytoplasm. pyruvate kinase (EC 2.7.1.40), encoded by cg2291 [g450] or cg3218 [g451].
- CoA + NAD+ + Pyruvate → Acetyl-CoA + CO2 + NADH in the cytoplasm. pyruvate dehydrogenase (EC 1.2.1, 1.2.1.51, 1.2.4.1), encoded by cg2466 [g4].
- ATP + H2O + Pyruvate → AMP + 2 H+ + Phosphoenolpyruvate + Phosphate in the cytoplasm. phosphoenolpyruvate synthase (EC 2.7.9.2), encoded by cg0642 [g638] and cg0645 [g639].
- D-Fructose 1,6-bisphosphate + H2O → D-Fructose 6-phosphate + Phosphate in the cytoplasm. fructose-bisphosphatase (EC 3.1.3.11), encoded by cg1157 [g192].
- ADPglucose → ADP + Glycogen + H+ in the cytoplasm. glycogen synthase (ADPGlc) (EC 2.4.1.21), encoded by cg1268 [g177].
- Glycogen → branching glycogen in the cytoplasm. 1,4-alpha-glucan branching enzyme (glycogen -> bglycogen) (EC 2.4.1.18), encoded by cg1381 [g178].
- branching glycogen + Phosphate → D-Glucose 1-phosphate in the cytoplasm. glycogen phosphorylase (EC 2.4.1.1), encoded by cg1479 [g180] or cg2289 [g181].
- ATP + D-Glucose 1-phosphate + H+ → ADPglucose + Diphosphate in the cytoplasm. glucose-1-phosphate adenylyltransferase (EC 2.7.7.27), encoded by cg1269 [g179].
- Glycogen + Phosphate → D-Glucose 1-phosphate in the cytoplasm. glycogen phosphorylase, encoded by cg1479 [g180] or cg2289 [g181].

Genes: cg2466, cg1111, cg3068, cg1069, cg1791, cg1268, cg1381, cg1269, cg1479, cg2289, cg2399, cg1157, cg1409, cg0973, cg1790, cg2291, cg3218, cg1789, cg1204, cg2455, cg2581, cg3506, cg0482, cg0642, cg0645

Subsystem: Glycolysis / Gluconeogenesis